GCF_019131515.1 (pascalaldo/bigg_models_data): Valine, leucine, and isoleucine metabolism
Organism: an organism or community that the file does not name
17 reactions and 15 genes.
The model file names no subsystems; reactions are grouped by the subsystem or pathway that their identifiers have in BiGG, VMH, KEGG or MetaCyc, so a group may be only a fragment of its pathway.

1. Dihydroxy-acid dehydratase (2,3-dihydroxy-3-methylbutanoate) (DHAD1), EC 4.2.1.9
   (R)-2,3-Dihydroxy-3-methylbutanoate -> 3-Methyl-2-oxobutanoate + H2O  (cytosol)
   Genes: CLOINNGCF_019131515_02215

2. 2-isopropylmalate synthase (IPPS), EC 2.3.3.13
   3-Methyl-2-oxobutanoate + Acetyl-CoA + H2O -> 3-Carboxy-3-hydroxy-4-methylpentanoate + Coenzyme A + H+  (cytosol)
   Genes: CLOINNGCF_019131515_00120

3. 2-isopropylmalate hydratase (IPPMIb), EC 4.2.1.33
   2-Isopropylmaleate + H2O <-> 3-Carboxy-3-hydroxy-4-methylpentanoate  (cytosol)
   Genes: CLOINNGCF_019131515_00110 and CLOINNGCF_019131515_00115

4. Valine transaminase (VALTA), EC 2.6.1.42, 2.6.1.6
   2-Oxoglutarate + L-Valine <-> 3-Methyl-2-oxobutanoate + L-Glutamate  (cytosol)
   Genes: CLOINNGCF_019131515_14580

5. Valine-pyruvate aminotransferase (VPAMTr), EC 2.6.1.66
   3-Methyl-2-oxobutanoate + L-Alanine <-> Pyruvate + L-Valine  (cytosol)
   Genes: CLOINNGCF_019131515_02275

6. 2-aceto-2-hydroxybutanoate synthase (ACHBS), EC 2.2.1.6
   2-Oxobutanoate + H+ + Pyruvate -> (S)-2-Aceto-2-hydroxybutanoate + CO2  (cytosol)
   Genes: CLOINNGCF_019131515_02200 or CLOINNGCF_019131515_19320 or CLOINNGCF_019131515_19325 or (CLOINNGCF_019131515_02200 and CLOINNGCF_019131515_19325) or (CLOINNGCF_019131515_19320 and CLOINNGCF_019131515_19325)

7. Ketol-acid reductoisomerase (2-Acetolactate) (KARA2), EC 1.1.1.86
   (S)-2-Aceto-2-hydroxybutanoate + H+ + Nicotinamide adenine dinucleotide phosphate - reduced <-> (R)-2,3-Dihydroxy-3-methylpentanoate + Nicotinamide adenine dinucleotide phosphate  (cytosol)
   Genes: CLOINNGCF_019131515_02210

8. Dihydroxy-acid dehydratase (2,3-dihydroxy-3-methylpentanoate) (DHAD2), EC 4.2.1.9
   (R)-2,3-Dihydroxy-3-methylpentanoate -> (S)-3-Methyl-2-oxopentanoate + H2O  (cytosol)
   Genes: CLOINNGCF_019131515_02215

9. Isoleucine transaminase (ILETA), EC 2.6.1.42
   2-Oxoglutarate + L-Isoleucine <-> (S)-3-Methyl-2-oxopentanoate + L-Glutamate  (cytosol)
   Genes: CLOINNGCF_019131515_14580

10. Leucine transaminase (LEUTA), EC 2.6.1.42, 2.6.1.6, 2.6.1.67
   2-Oxoglutarate + L-Leucine <-> 4-Methyl-2-oxopentanoate + L-Glutamate  (cytosol)
   Genes: CLOINNGCF_019131515_14580

11. Acetolactate synthase (ACLS), EC 2.2.1.6
   H+ + 2 Pyruvate -> (S)-2-Acetolactate + CO2  (cytosol)
   Genes: CLOINNGCF_019131515_02200 or CLOINNGCF_019131515_19320 or CLOINNGCF_019131515_19325 or (CLOINNGCF_019131515_19320 and CLOINNGCF_019131515_19325)

12. Ketol-acid reductoisomerase (2,3-dihydroxy-3-methylbutanoate) (KARA1), EC 1.1.1.383, 1.1.1.86
   (R)-2,3-Dihydroxy-3-methylbutanoate + Nicotinamide adenine dinucleotide phosphate <-> (S)-2-Acetolactate + H+ + Nicotinamide adenine dinucleotide phosphate - reduced  (cytosol)
   Genes: CLOINNGCF_019131515_02210

13. 3-isopropylmalate dehydrogenase (IPMD), EC 1.1.1.85
   3-Carboxy-2-hydroxy-4-methylpentanoate + Nicotinamide adenine dinucleotide -> 3-Carboxy-4-methyl-2-oxopentanoate + H+ + Nicotinamide adenine dinucleotide - reduced  (cytosol)
   Genes: CLOINNGCF_019131515_00105 or CLOINNGCF_019131515_22065

14. 2-Oxo-4-methyl-3-carboxypentanoate decarboxylation (OMCDC), EC 1.1.1.85
   3-Carboxy-4-methyl-2-oxopentanoate + H+ -> 4-Methyl-2-oxopentanoate + CO2  (cytosol)
   Genes: CLOINNGCF_019131515_00105 or CLOINNGCF_019131515_22065 (can also be spontaneous)

15. 3-isopropylmalate dehydratase (IPPMIa), EC 4.2.1.33
   3-Carboxy-2-hydroxy-4-methylpentanoate <-> 2-Isopropylmaleate + H2O  (cytosol)
   Genes: CLOINNGCF_019131515_00110 and CLOINNGCF_019131515_00115

16. MB2CFO
   Flavin adenine dinucleotide oxidized + 2-methylbutanoyl-CoA -> Trans-2-Methylbut-2-enoyl-CoA + Flavin adenine dinucleotide reduced + 4 H+  (cytosol)
   Genes: CLOINNGCF_019131515_04335

17. L-threonine deaminase (THRD_L), EC 4.3.1.19
   L-Threonine -> 2-Oxobutanoate + Ammonium  (cytosol)
   Genes: CLOINNGCF_019131515_02195 or CLOINNGCF_019131515_05590

Genes: CLOINNGCF_019131515_02200, CLOINNGCF_019131515_19320, CLOINNGCF_019131515_19325, CLOINNGCF_019131515_02215, CLOINNGCF_019131515_14580, CLOINNGCF_019131515_00105, CLOINNGCF_019131515_22065, CLOINNGCF_019131515_00110, CLOINNGCF_019131515_00115, CLOINNGCF_019131515_00120, CLOINNGCF_019131515_02210, CLOINNGCF_019131515_04335, CLOINNGCF_019131515_02195, CLOINNGCF_019131515_05590, CLOINNGCF_019131515_02275